seed:Purine conversions/IMP to Hypoxanthine in Pseudomonas putida KT2440
Subsystem of Pseudomonas putida KT2440 (brsynth/rptools), a genome-scale metabolic model of Pseudomonas putida KT2440. It holds 27 reactions and 11 genes.

- AMP + ATP <=> 2 ADP in the cytoplasm. R28766662 (EC 2.7.4.3), encoded by KAD_PSEPK. Rhea 12973, 12974; KEGG R00127; MetaNetX MNXR95450.
- H2O + XMP => xanthosine + phosphate in the periplasmic space. R40B289AD (EC 3.1.3.5), encoded by Q88N04_PSEPK. Rhea 28530, 28531; KEGG R02719; MetaNetX MNXR102029.
- GMP + H2O => guanosine + phosphate in the periplasmic space. R432859D4 (EC 3.1.3.5), encoded by Q88N04_PSEPK. Rhea 27714, 27715; KEGG R01227; MetaNetX MNXR100381.
- IMP + H2O => inosine + phosphate in the periplasmic space. R4F682028 (EC 3.1.3.5, 3.1.3.99), encoded by Q88N04_PSEPK. Rhea 27718, 27719; KEGG R01126; MetaNetX MNXR102030.
- AMP + H2O => adenosine + phosphate in the periplasmic space. R7E2E7140 (EC 3.1.3.5), encoded by Q88N04_PSEPK. Rhea 29375, 29376; KEGG R00183; MetaNetX MNXR102037.
- ATP + dGMP <=> dGDP + ADP in the cytoplasm. R815BFA1D (EC 2.7.4.12, 2.7.4.13, 2.7.4.8), encoded by KGUA_PSEPK. Rhea 12697, 12698; KEGG R02090; MetaNetX MNXR97320.
- H2O + dAMP => 2'-deoxyadenosine + phosphate in the periplasmic space. R85F605B7 (EC 3.1.3.5, 3.1.3.89), encoded by Q88N04_PSEPK. Rhea 29371, 29372; KEGG R02088; MetaNetX MNXR102036.
- AMP + fumarate <=> N(6)-(1,2-dicarboxylatoethyl)-AMP(4-) in the cytoplasm. R896353BD (EC 4.3.2.2), encoded by Q88FR7_PSEPK. Rhea 16853, 16854; KEGG R01083; MetaNetX MNXR95493.
- H2O + dGMP => 2'-deoxyguanosine + phosphate in the cytoplasm. R96A43781 (EC 3.1.3.5, 3.1.3.89), encoded by SURE_PSEPK. Rhea 29379, 29380; KEGG R01968; MetaNetX MNXR102038.
- AMP + H2O => adenosine + phosphate in the cytoplasm. RC16F2CB0 (EC 3.1.3.5), encoded by SURE_PSEPK. Rhea 29375, 29376; KEGG R00183; MetaNetX MNXR102037.
- H(+) + H2O + adenosine => NH4(+) + inosine in the cytoplasm. R973F82C0 (EC 3.5.4.4), encoded by ADE_PSEPK. Rhea 24408, 24409; KEGG R01560; MetaNetX MNXR95432.
- H2O + inosine => hypoxanthine + D-ribose in the cytoplasm. RF9CBCBAA (EC 3.2.2.1, 3.2.2.2, 3.2.2.8), encoded by Q88K32_PSEPK. Rhea 16657, 16658; KEGG R01770; MetaNetX MNXR100844.
- hypoxanthine + 5-phospho-alpha-D-ribose 1-diphosphate => diphosphate + IMP in the cytoplasm. R5714A26 (EC 2.4.2.8), encoded by Q88PV1_PSEPK. Rhea 17973, 17974; KEGG R01132; MetaNetX MNXR100752.
- IMP + H2O => inosine + phosphate in the cytoplasm. R8796A875 (EC 3.1.3.5, 3.1.3.99), encoded by SURE_PSEPK. Rhea 27718, 27719; KEGG R01126; MetaNetX MNXR102030.
- adenine + 5-phospho-alpha-D-ribose 1-diphosphate => diphosphate + AMP in the cytoplasm. RCB51EE07 (EC 2.4.2.7, 2.4.2.8), encoded by APT_PSEPK. Rhea 16609, 16610; KEGG R00190; MetaNetX MNXR95482.
- dADP + ADP <=> ATP + dAMP in the cytoplasm. RD1F58F26 (EC 2.7.4.11, 2.7.4.13, 2.7.4.3), encoded by KAD_PSEPK. Rhea 23100, 23101; KEGG R01547; MetaNetX MNXR96117.
- H2O + dAMP => 2'-deoxyadenosine + phosphate in the cytoplasm. R797FEAF7 (EC 3.1.3.5, 3.1.3.89), encoded by SURE_PSEPK. Rhea 29371, 29372; KEGG R02088; MetaNetX MNXR102036.
- H(+) + H2O + 2'-deoxyadenosine => NH4(+) + 2'-deoxyinosine in the cytoplasm. R4BA51054 (EC 3.5.4.4), encoded by ADE_PSEPK. Rhea 28190, 28191; KEGG R02556; MetaNetX MNXR97076.
- H2O + XMP + ATP + L-glutamine => 2 H(+) + diphosphate + GMP + AMP + L-glutamate in the cytoplasm. RE1876561 (EC 6.3.5.2), encoded by GUAA_PSEPK. Rhea 11680, 11681; KEGG R01231; MetaNetX MNXR100384.
- GMP + ATP <=> GDP + ADP in the cytoplasm. R455A49C3 (EC 2.7.4.8), encoded by KGUA_PSEPK. Rhea 20780, 20781; KEGG R00332; MetaNetX MNXR100144.
- GMP + H2O => guanosine + phosphate in the cytoplasm. RA22B3905 (EC 3.1.3.5), encoded by SURE_PSEPK. Rhea 27714, 27715; KEGG R01227; MetaNetX MNXR100381.
- H2O + guanosine => D-ribose + guanine in the cytoplasm. R8927361F (EC 3.2.2.1, 3.2.2.8), encoded by Q88K32_PSEPK. Rhea 30771, 30772; KEGG R01677; MetaNetX MNXR100392.
- guanine + 5-phospho-alpha-D-ribose 1-diphosphate => diphosphate + GMP in the cytoplasm. R36C11FB5 (EC 2.4.2.22, 2.4.2.7, 2.4.2.8), encoded by Q88PV1_PSEPK. Rhea 25424, 25425; KEGG R01229; MetaNetX MNXR100409.
- H(+) + H2O + guanine => NH4(+) + xanthine in the cytoplasm. R77447400 (EC 3.5.4.3), encoded by Q88F18_PSEPK. Rhea 14665, 14666; KEGG R01676; MetaNetX MNXR100464.
- H2O + XMP => xanthosine + phosphate in the cytoplasm. RE502D1FD (EC 3.1.3.5), encoded by SURE_PSEPK. Rhea 28530, 28531; KEGG R02719; MetaNetX MNXR102029.
- H2O + xanthosine => xanthine + D-ribose in the cytoplasm. R86A29F14 (EC 3.2.2.1), encoded by Q88K32_PSEPK. Rhea 27994, 27995; KEGG R02143; MetaNetX MNXR105245.
- H2O + dGMP => 2'-deoxyguanosine + phosphate in the periplasmic space. RF6B64CF0 (EC 3.1.3.5, 3.1.3.89), encoded by Q88N04_PSEPK. Rhea 29379, 29380; KEGG R01968; MetaNetX MNXR102038.

Genes: KAD_PSEPK, Q88PV1_PSEPK, Q88N04_PSEPK, KGUA_PSEPK, ADE_PSEPK, Q88F18_PSEPK, SURE_PSEPK, Q88K32_PSEPK, Q88FR7_PSEPK, APT_PSEPK, GUAA_PSEPK